One subsystem of reduced_model_CF_ZeLa_P6_Bio144 (LewisLabUCSD/iCHO3K), a genome-scale metabolic model of an organism or community that the file does not name: 59 reactions and 103 genes.

- galactosyl glucosyl ceramide + udpgalactose -> H+ + udp c9h11n2o12p2 + trihexosyl ceramide in the cytosol. Lactosylceramide 4-alpha-galactosyltransferase, encoded by A4galt.
- h2o + n-acylsphingosine -> r total + sphingosine cytosol in the endoplasmic reticulum. Alkaline Ceramidase 1 (Acer1) Or Alkaline Ceramidase 3 (Acer3), encoded by Acer1 or Acer3.
- h2o + dihydroceramide -> r total + sphinganine in the Golgi apparatus. Alkaline Ceramidase 2 (Acer2) Or Alkaline Ceramidase 3 (Acer3), encoded by Acer2 or Acer3.
- h2o + phytoceramide -> r total + phytosphingosine in the Golgi apparatus. Alkaline Ceramidase 3 (Acer3) Or Alkaline Ceramidase 2 (Acer2), encoded by Acer3 or Acer2.
- h2o + phytoceramide -> r total + phytosphingosine in the endoplasmic reticulum. Alkaline Ceramidase 3 (Acer3), encoded by Acer3.
- h2o + sulfatide galactocerebroside -> H+ + sulfate + d-galactosyl-n-acylsphingosine in the lysosome. Arylsulfatase A, encoded by Arsa.
- h2o + d-galactosyl-n-acylsphingosine -> d-galactose + n-acylsphingosine in the lysosome. Galactocerebrosidase, encoded by Galc.
- h2o + n-acylsphingosine -> rtotal c + sphingosine cytosol in the lysosome. N-acylsphingosine amidohydrolase, encoded by Asah1.
- udp-n-acetyl-d-galactosamine + trihexosyl ceramide -> H+ + udp c9h11n2o12p2 + globoside in the Golgi apparatus. Beta-1,3-galactosyltransferase 3, encoded by B3galnt1.
- udpgalactose + globoside -> H+ + udp c9h11n2o12p2 + galactosylgloboside in the Golgi apparatus. Beta-1,3-galactosyltransferase 5, encoded by B3galt5.
- udp-n-acetyl-d-glucosamine + galactosylgloboside -> H+ + udp c9h11n2o12p2 + glcnac-gal globoside in the Golgi apparatus. UDP-GlcNAc:betaGal beta-1,3-N-acetylglucosaminyltransferase 3, Golgi apparatus, encoded by Gcnt3 or LOC100760161 or LOC100764057.
- udpgalactose + glcnac-gal globoside -> H+ + udp c9h11n2o12p2 + gal-glcnac-gal globoside in the Golgi apparatus. UDP-GlcNAc:betaGal beta-1,3-N-acetylglucosaminyltransferase 3, Golgi apparatus, encoded by B4galt1 or B4galt2 or B4galt3 or B4galt4.
- udp-n-acetyl-d-galactosamine + globoside -> H+ + udp c9h11n2o12p2 + alpha galnac globoside in the Golgi apparatus. globoside alpha-1,3-N-acetylgalactosaminyltransferase 1, encoded by Gbgt1.
- udpgalactose + d-glucosyl-n-acylsphingosine -> H+ + udp c9h11n2o12p2 + galactosyl glucosyl ceramide in the Golgi apparatus. UDP-GlcNac:Betagal Beta-1, 3-N-Acetylglucosaminyltransferase 3, Golgi Apparatus, encoded by B3gnt3.
- galactosyl glucosyl ceramide + cmp-n-acetylneuraminate -> H+ + cmp c9h12n3o8p + alpha-n-acetylneuraminosyl-(2->3)-beta-d-galactosyl-(1->4)-beta-d-glucosylceramide(1-); gm3 in the Golgi apparatus. Lactosylceramide alpha-2,3-sialyltransferase, Golgi apparatus, encoded by St3gal5.
- cmp-n-acetylneuraminate + alpha-n-acetylneuraminosyl-(2->3)-beta-d-galactosyl-(1->4)-beta-d-glucosylceramide(1-); gm3 -> H+ + cmp c9h12n3o8p + gd3 in the Golgi apparatus. Beta-galactoside alpha-2,3-sialyltransferase, encoded by St8sia1.
- h2o + gd1b -> d-galactose + gd2 in the lysosome. Beta-Galactosidase, Lysosomal, encoded by Glb1.
- h2o + gd2 -> n-acetyl-d-galactosamine + gd3 in the lysosome. Hexosaminidase A, Lysosomal, encoded by (Hexa and LOC100756663) or LOC100756951 or LOC100766960.
- h2o + d-glucosyl-n-acylsphingosine -> d-glucose + n-acylsphingosine in the cytosol. Glucosylceramidase, encoded by Gba1 or Gba2.
- atp c10h12n5o13p3 + n-acylsphingosine -> H+ + adp c10h12n5o10p2 + ceramide 1-phosphate(2-) in the cytosol. Ceramide kinase, encoded by Cerk.
- H+ + CoA + n-acylsphingosine -> sphingosine cytosol + rtotal2coa c in the cytosol. Sphingosine N-Acyltransferase, encoded by Cers4 or Cers5 or Cers2 or Cers3 or Cers6 or Cers1.
- sphinganine c18h40no2 + rtotal2coa c -> H+ + CoA + dihydroceramide in the cytosol. Sphingosine N-Acyltransferase, encoded by Cers4 or Cers5 or Cers2 or Cers3 or Cers6 or Cers1.
- H+ + o2 + NADPH + dihydroceramide -> h2o + NADP+ + phytoceramide in the cytosol. Sphingolipid C-4 Hydroxylase (Des2), encoded by Degs2.
- H+ + o2 + NADPH + dihydroceramide -> h2o + NADP+ + phytoceramide-pool in the cytosol. HMR_0715, encoded by Degs2.
- H+ + h2o + phytoceramide-pool -> r total 2 position + phytosphingosine in the cytosol. Phytoceramide Amidohydrolase, encoded by Acer3 or Asah1 or Acer1 or Acer2 or Asah2.
- H+ + h2o + dihydroceramide <-> sphinganine c18h40no2 + r total 2 position in the cytosol. Ceramidase, encoded by Acer3 or Asah1 or Acer1 or Acer2 or Asah2.
- atp c10h12n5o13p3 + sphinganine c18h40no2 -> H+ + adp c10h12n5o10p2 + sphinganine 1 phosphate c18h39no5p in the cytosol. sphingolipid long chain base kinase (sphinganine) (EC 2.7.1.91), encoded by Sphk2 or Sphk1.
- h2o + sphinganine 1 phosphate c18h39no5p -> phosphate + sphinganine c18h40no2 in the cytosol. 3-sn-phosphatidate phosphohydrolase Sphingolipid metabolism EC:3.1.3.4, encoded by Sgpp1 or Sgpp2.
- atp c10h12n5o13p3 + phytosphingosine -> H+ + adp c10h12n5o10p2 + phytosphingosine-1-phosphate in the cytosol. Sphingosine Kinase 1, encoded by Sphk1.
- atp c10h12n5o13p3 + sphingosine cytosol -> H+ + adp c10h12n5o10p2 + sphingosine 1-phosphate in the cytosol. sphingosine kinase 2 (EC 2.7.1.91), encoded by Sphk2 or Sphk1.
- sphingosine 1-phosphate -> ethanolamine phosphate c2h7no4p + hexadecenal in the cytosol. sphinganine-1-phosphate palmitaldehyde-lyase, encoded by Sgpl1.
- H+ + NADPH + hexadecenal -> NADP+ + hexadecanal c16h32o in the cytosol. hexadecanal:NADP+ delta2-oxidoreductase, no gene assigned.
- h2o + sphingosine 1-phosphate -> phosphate + sphingosine cytosol in the cytosol. Sphingosine 1-phosphate phosphatase (EC 3.1.3.4), no gene assigned.
- phosphatidylcholine + n-acylsphingosine -> Diacylglycerol + sphingomyelin betaine in the cytosol. Sphingomyelin synthase (cho), encoded by Sgms1 or Sgms2.
- h2o + sphingomyelin betaine -> H+ + n-acylsphingosine + choline phosphate c5h13no4p in the cytosol. Sphingomyelin Phosphodiesterase, encoded by Smpd3 or Smpd2 or Smpd4 or Smpd1 or Enpp7.
- h2o + digalactosylceramide -> d-galactose + d-galactosyl-n-acylsphingosine in the lysosome. galactosidase, alpha, encoded by Gla.
- H+ + udp c9h11n2o12p2 + alpha galnac globoside -> udp-n-acetyl-d-galactosamine + globoside in the lysosome. N-acetylgalactosaminidase, alpha-, encoded by Naga.
- h2o + alpha-n-acetylneuraminosyl-(2->3)-beta-d-galactosyl-(1->4)-beta-d-glucosylceramide(1-); gm3 -> n-acetylneuraminate + galactosyl glucosyl ceramide in the lysosome. Sialidase, Lysosomal (Neu1), encoded by Glb1 and Neu1 and Ctsa and Galns.
- h2o + galactosyl glucosyl ceramide -> d-galactose + d-glucosyl-n-acylsphingosine in the lysosome. Beta-galactosidase, encoded by (Galns and Glb1 and Ctsa) or (Glb1 and Ctsa).
- h2o + d-glucosyl-n-acylsphingosine -> d-glucose + n-acylsphingosine in the lysosome. Glucosylceramidase, encoded by Gba1.
- h2o + gt1b -> n-acetylneuraminate + gd1b in the cytosol. Sialidase, Cytosol (Neu2), encoded by Neu2.
- h2o + gd1b -> n-acetylneuraminate + ganglioside gm1 in the cytosol. Sialidase, Cytosol (Neu2), encoded by Neu2.
- h2o + ganglioside gm1 -> n-acetylneuraminate + gibberellin a1(1-) in the cytosol. Sialidase, Cytosol (Neu2), encoded by Neu2.
- h2o + n-acetylneuraminosyl-d-galactosyl-n-acetyl-d-galactosaminyl-(n-acetylneuraminosyl)-d-galactosyl-d-glucosylceramide dianion -> ganglioside gm1 + n-acetylneuraminate in the extracellular space. Sialidase, Plasma Membrane (Neu3), encoded by Neu3.
- h2o + gd2 -> n-acetyl-beta-d-galactosaminyl-(1->4)-[alpha-n-acetylneuraminosyl-(2->3)]-beta-d-galactosyl-beta-d-glucosyl-(1<->1)-ceramide anion + n-acetylneuraminate in the extracellular space. Sialidase, Plasma Membrane (Neu3), encoded by Neu3.
- h2o + n-acetyl-beta-d-galactosaminyl-(1->4)-[alpha-n-acetylneuraminosyl-(2->3)]-beta-d-galactosyl-beta-d-glucosyl-(1<->1)-ceramide anion -> n-acetyl-d-galactosamine + alpha-n-acetylneuraminosyl-(2->3)-beta-d-galactosyl-(1->4)-beta-d-glucosylceramide(1-); gm3 in the extracellular space. Hexosaminidase A, Plasma Membrane, encoded by (Hexa and LOC100756663) or LOC100756951 or (LOC100766960 and Gm2a).
- h2o + alpha-n-acetylneuraminosyl-(2->3)-beta-d-galactosyl-(1->4)-beta-d-glucosylceramide(1-); gm3 -> galactosyl glucosyl ceramide + n-acetylneuraminate in the extracellular space. Sialidase, Plasma Membrane (Neu3), encoded by Neu3.
- h2o + galactosyl glucosyl ceramide -> d-galactose + d-glucosyl-n-acylsphingosine in the extracellular space. Beta-Galactosidase, Plasma Membrane, encoded by Glb1.
- h2o + n-acetylneuraminosyl-d-galactosyl-n-acetyl-d-galactosaminyl-(n-acetylneuraminosyl)-d-galactosyl-d-glucosylceramide dianion -> n-acetylneuraminate + ganglioside gm1 in the nucleus. Sialidase, Nucleus (Neu3 Or Neu1), encoded by Neu3 or Neu1.
- h2o + gm1b -> n-acetylneuraminate + gibberellin a1(1-) in the extracellular space. Sialidase, Plasma Membrane (Neu3), encoded by Neu3.
- h2o + sphinganine 1 phosphate c18h39no5p -> phosphate + sphinganine c18h40no2 in the endoplasmic reticulum. sphingoid base-phosphate phosphatase (sphinganine 1-phosphatase), endoplasmic reticulum (EC 3.1.3, 3.1.3.-, 3.1.3.4), encoded by Sgpp1 or Sgpp2.
- h2o + sphingosine 1-phosphate -> phosphate + sphingosine cytosol in the endoplasmic reticulum. sphingoid base-phosphate phosphatase (sphinganine 1-phosphatase), endoplasmic reticulum (EC 3.1.3.4), encoded by Sgpp1 or Sgpp2.
- H+ + l-serine + palmitoyl-coa (n-c16:0coa) -> co2 + CoA + 3 dehydrosphinganine c18h38no2 in the cytosol. serine C-palmitoyltransferase (EC 2.3.1.50), encoded by (Sptlc1 and Sptlc2) or (Sptlc1 and Sptlc3).
- H+ + NADPH + 3 dehydrosphinganine c18h38no2 -> NADP+ + sphinganine c18h40no2 in the cytosol. 3-Dehydrosphinganine reductase (EC 1.1.1.102), encoded by Kdsr.
- h2o + sphingosine 1-phosphate -> H+ + hexadecanoate (n-c16:0) + ethanolamine phosphate c2h7no4p in the endoplasmic reticulum. Sphingosine-1-phosphate lyase, encoded by Sgpl1.
- h2o + sphingomyelin betaine -> H+ + choline phosphate c5h13no4p + n-acylsphingosine in the lysosome. sphingomyelin phosphodiesterase 3, neutral membrane (neutral sphingomyelinase II), encoded by Smpd1.
- n-acylsphingosine + phosphatidylcholine -> sphingomyelin betaine + Diacylglycerol in the Golgi apparatus. Sphingomyelin Synthase 1 Or Sphingomyelin Synthase 2, encoded by Sgms2 or Sgms1.
- udpglucose + n-acylsphingosine -> H+ + udp c9h11n2o12p2 + d-glucosyl-n-acylsphingosine in the endoplasmic reticulum. Ceramide glucosyltransferase, encoded by Ugcg.
- d-glucosyl-n-acylsphingosine + udpgalactose -> H+ + udp c9h11n2o12p2 + galactosyl glucosyl ceramide in the endoplasmic reticulum. HMR 0765, encoded by Glt8d1 or B4galt7 or Pigv or Pigb or Pomgnt1 or B4galt1 or Uggt2 or Galntl5 or Galnt7 or B4galt2 or A4gnt or B4galt6 or Glt8d2 or B4galt4 or LOC100760777 or Stt3a or Uggt1 or B4galnt3 or Pigm or Ogt or Gbgt1 or B3gnt7 or B4galt5 or B4galt3 or B3galt2 or B3galnt2 or Poglut1 or Stt3b or B4galnt2 or Mgat5b or B3gnt2 or B3galt1 or Fut9 or Fut10 or B3gntl1 or B3gnt4 or B3gnt5 or B3gnt8 or B3gnt3 or Fut7 or B3galt5 or B3glct or Fut4 or Fut11 or B3gnt6 or LOC100761532 or Mgat4d or B3gnt9 or Alg1.

Genes: Sgpl1, Kdsr, A4galt, Acer1, Acer3, Acer2, Arsa, Asah1, B3galnt1, B3galt5, Gcnt3, LOC100760161, LOC100764057, B4galt1, B4galt2, B4galt3, B4galt4, B3gnt3, Glb1, Cerk, Degs2, Galc, Gba1, Gba2, Gbgt1, Gla, Galns, Ctsa, Hexa, LOC100756663, LOC100756951, LOC100766960, Gm2a, Asah2, Cers4, Cers5, Cers2, Cers3, Cers6, Cers1, Glt8d1, B4galt7, Pigv, Pigb, Pomgnt1, Uggt2, Galntl5, Galnt7, A4gnt, B4galt6, Glt8d2, LOC100760777, Stt3a, Uggt1, B4galnt3, Pigm, Ogt, B3gnt7, B4galt5, B3galt2, B3galnt2, Poglut1, Stt3b, B4galnt2, Mgat5b, B3gnt2, B3galt1, Fut9, Fut10, B3gntl1, B3gnt4, B3gnt5, B3gnt8, Fut7, B3glct, Fut4, Fut11, B3gnt6, LOC100761532, Mgat4d, B3gnt9, Alg1, Naga, Neu1, Neu2, Neu3, Sgpp1, Sgpp2, Sptlc1, Sptlc2, Sptlc3, St3gal5, Sphk2, Sphk1, Smpd1, Smpd3, Smpd2, Smpd4, Enpp7, Sgms1, Sgms2, St8sia1, Ugcg

Subsystem: SPHINGOLIPID METABOLISM